One subsystem of iexGF_MM_BT (opencobra/cobratoolbox), a genome-scale metabolic model of Bacteroides thetaiotaomicron VPI-5482: 13 reactions and 16 genes.

1. D-Glucuronolactone:NAD+ oxidoreductase, mitochondrial
   2 MMh2o + MMnad + MMglac → 3 MMh + MMnadh + MMglcr  (mitochondrion)
   Genes: 212647.1 or 11669.1 or 212647.2 or 72535.1

2. gluconolactonase, endoplasmic reticulum
   MMh + MMguln ⇌ MMh2o + MMgullac  (endoplasmic reticulum)

3. uronolactonase, endoplasmic reticulum
   MMh + MMglcur ⇌ MMh2o + MMglac  (endoplasmic reticulum)

4. ascorbic acid oxidase
   2 MMh + MMascb-L + 2 MMo2s → 2 MMh2o2 + MMdhdascb  (cytosol)

5. L-Dehydroascorbate lactonohydrolase
   MMh2o + MMdhdascb → MMh + MM23doguln  (cytosol)

6. 2,3-dioxo-L-gulonate decarboxylase (L-lyxonate-forming)
   MMh2o + MM23doguln → MMco2 + MMlyxnt  (cytosol)

7. 2,3-dioxo-L-gulonate decarboxylase (L-xylonate-forming)
   MMh2o + MM23doguln → MMco2 + MMxylnt  (cytosol)

8. 2,3-dioxo-L-gulonate:hydrogen peroxide oxireductase
   MMh2o2 + MM23doguln → 2 MMh + MMoxa + MMthrnt  (cytosol)

9. dehydroascorbate reductase
   MMh + MMnadph + MMdhdascb → MMnadp + MMascb-L  (cytosol)
   Genes: 93692.1 or 69367.1 or 69367.2

10. glucuronolactone reductase
   MMnadp + MMgullac ⇌ MMh + MMnadph + MMglac  (cytosol)

11. D-Glucuronolactone:NAD+ oxidoreductase
   2 MMh2o + MMnad + MMglac → 3 MMh + MMnadh + MMglcr  (cytosol)
   Genes: 19378.1 or 56752.1 or 11670.1 or 67689.1 or 56847.1 or 11668.1 or 11671.1 or 19378.2 or 19378.3

12. 2,3-dioxo-L-gulonate:hydrogen peroxide oxireductase
   MMh2o + MM23doguln → MMh + MMoxa + MMeryth  (cytosol)

13. Glutathione dehydrogenase (dehydroascorbate reductase)
   MMdhdascb + 2 MMgthrd → MMascb-L + MMgthox  (cytosol)

Genes: 93692.1, 69367.1, 69367.2, 19378.1, 56752.1, 11670.1, 67689.1, 56847.1, 11668.1, 11671.1, 19378.2, 19378.3, 212647.1, 11669.1, 212647.2, 72535.1

Subsystem: Ascorbate and Aldarate Metabolism